One subsystem of agita_genomic (mishakula-group/Dechloromonas_agitata_GSM), a genome-scale metabolic model of an organism or community that the file does not name: 7 reactions and 4 genes.

- H+-c0 + 2 Pyruvate-c0 => CO2-c0 + ALCTT in the cytosol. pyruvate:pyruvate acetaldehydetransferase (decarboxylating) (EC 2.2.1.6, 4.1.3.18), encoded by (NZ_KI912532_1_2337669_2335999 or NZ_KI912532_1_3446286_3444598) and NZ_KI912532_1_3444569_3444081. KEGG R00006; MetaNetX MNXR106335.
- ALCTT + TPP-c0 <=> Pyruvate-c0 + 2-Hydroxyethyl-ThPP-c0 in the cytosol. 2-Acetolactate pyruvate-lyase (carboxylating) (EC 2.2.1.6, 4.1.3.18), encoded by (NZ_KI912532_1_2337669_2335999 or NZ_KI912532_1_3446286_3444598) and NZ_KI912532_1_3444569_3444081. KEGG R03050; MetaNetX MNXR107912.
- 2-Hydroxyethyl-ThPP-c0 + 2-Oxobutyrate-c0 <=> TPP-c0 + 2-Aceto-2-hydroxybutanoate in the cytosol. (S)-2-Aceto-2-hydroxybutanoate pyruvate-lyase (carboxylating) (EC 2.2.1.6, 4.1.3.18), encoded by (NZ_KI912532_1_2337669_2335999 or NZ_KI912532_1_3446286_3444598) and NZ_KI912532_1_3444569_3444081.
- H+-c0 + Pyruvate-c0 + TPP-c0 => CO2-c0 + 2-Hydroxyethyl-ThPP-c0 in the cytosol. pyruvate:thiamin diphosphate acetaldehydetransferase (decarboxylating) (EC 1.2.4.1), encoded by NZ_KI912532_1_1383531_1382638 and (NZ_KI912532_1_2337669_2335999 or NZ_KI912532_1_3446286_3444598) and NZ_KI912532_1_3444569_3444081. KEGG R00014; MetaNetX MNXR102428.
- TPP-c0 + (S)-2-Acetolactate-c0 <=> Pyruvate-c0 + 2-Hydroxyethyl-ThPP-c0 in the cytosol. (S)-2-Acetolactate pyruvate-lyase (carboxylating) (EC 2.2.1.6, 4.1.3.18), encoded by (NZ_KI912532_1_2337669_2335999 or NZ_KI912532_1_3446286_3444598) and NZ_KI912532_1_3444569_3444081.
- H+-c0 + Pyruvate-c0 + 2-Oxobutyrate-c0 => CO2-c0 + 2-Aceto-2-hydroxybutanoate in the cytosol. pyruvate:2-oxobutanoate acetaldehydetransferase (decarboxylating) (EC 2.2.1.6, 4.1.3.18), encoded by (NZ_KI912532_1_2337669_2335999 or NZ_KI912532_1_3446286_3444598) and NZ_KI912532_1_3444569_3444081.
- H+-c0 + 2 Pyruvate-c0 => CO2-c0 + (S)-2-Acetolactate-c0 in the cytosol. pyruvate:pyruvate acetaldehydetransferase (decarboxylating) (EC 2.2.1.6, 4.1.3.18), encoded by (NZ_KI912532_1_2337669_2335999 or NZ_KI912532_1_3446286_3444598) and NZ_KI912532_1_3444569_3444081.

Subsystem: pyruvate fermentation to (R)-acetoin II